Ubiquinone and other terpenoid-quinone biosynthesis in Solobacterium moorei (metagenomic species pangenome msp_1156)
Subsystem of Gut microbiome atlas model msp_1156, a genome-scale metabolic model of Solobacterium moorei (metagenomic species pangenome msp_1156). It holds 10 reactions.
The model file names no subsystems; reactions are grouped by the subsystem or pathway that their identifiers have in BiGG, VMH, KEGG or MetaCyc, so a group may be only a fragment of its pathway.

1. L-Tyrosine:2-oxoglutarate aminotransferase, EC 2.6.1.1, 2.6.1.1, 2.6.1.9, 2.6.1.5, 2.6.1.57, 2.6.1.9
   2-Oxoglutarate + L-Tyrosine <=> L-Glutamate + p-hydroxyphenylpyruvate  (cytosol)

2. 2-octaprenyl-6-hydroxyphenol methylase, EC 2.1.1.64
   S-Adenosyl-L-methionine + 2-Octaprenyl-6-hydroxyphenol => S-Adenosyl-homocysteine + H+ + 2-Octaprenyl-6-methoxyphenol  (cytosol)

3. 3-demethylubiquinone-9 3-o-methyltransferase, EC 2.1.1.64
   S-Adenosyl-L-methionine + 2-Octaprenyl-3-methyl-5-hydroxy-6-methoxy-1,4-benzoquinone <=> S-Adenosyl-homocysteine + Ubiquinone-8  (cytosol)

4. S-adenosyl-L-methionine:3-polyprenylcatechol 1-O-methyltransferase, EC 2.1.1.-
   S-Adenosyl-L-methionine + 3-Polyprenylcatechol <=> S-Adenosyl-homocysteine + 2-Polyprenyl-6-methoxyphenol  (cytosol)

5. rxn03397, EC 2.1.1.-
   S-Adenosyl-L-methionine + 2-Octaprenyl-6-methoxy-1,4-benzoquinone => S-Adenosyl-homocysteine + H+ + 2-Octaprenyl-3-methyl-6-methoxy-1,4-benzoquinone  (cytosol)

6. rxn04674, EC 2.1.1.-
   S-Adenosyl-L-methionine + Demethylphylloquinone => S-Adenosyl-homocysteine + H+ + Vitamin K1  (cytosol)

7. S-adenosyl-L-methionine:gamma-tocopherol 5-O-methyltransferase, EC 2.1.1.95
   S-Adenosyl-L-methionine + gamma-Tocopherol => S-Adenosyl-homocysteine + H+ + Vitamin E  (cytosol)

8. s-adenosylmethione:2-demethylmenaquinol methyltransferase, EC 2.1.1.-
   S-Adenosyl-L-methionine + H+ + 2dmmq7 => S-Adenosyl-homocysteine + mql7  (cytosol)

9. rxn07335, EC 2.1.1.95
   S-Adenosyl-L-methionine + delta-Tocopherol => S-Adenosyl-homocysteine + H+ + beta-Tocopherol  (cytosol)

10. 2-succinyl-5-enolpyruvyl-6-hydroxy-3-cyclohexene-1-carboxylate, EC 2.2.1.9
   2-Oxoglutarate + H+ + Isochorismate => CO2 + 2-Succinyl-5-enolpyruvyl-6-hydroxy-3-cyclohexene-1-carboxylate  (cytosol)